Membrane Lipid Metabolism in an organism or community that the file does not name
Subsystem of SRR9219833.asm1 (Gibbons-Lab/2021_microbiome_course_data), a genome-scale metabolic model of an organism or community that the file does not name. It holds 34 reactions and 5 genes.
The model file names no subsystems; reactions are grouped by the subsystem or pathway that their identifiers have in BiGG, VMH, KEGG or MetaCyc, so a group may be only a fragment of its pathway.

- Acetyl-CoA + Hexanoyl-CoA (n-C6:0CoA) <=> 3-Oxooctanoyl-CoA + CoA in the cytosol. Acetyl-CoA C-acyltransferase (hexanoyl-CoA) (r) (EC 2.3.1.9), no gene assigned.
- 3-Oxooctanoyl-CoA + H+ + NADH <=> (S)-3-Hydroxyoctanoyl-CoA + NAD+ in the cytosol. 3-hydroxyacyl-CoA dehydrogenase (3-oxooctanoyl-CoA) (EC 1.1.1.211, 1.1.1.35), encoded by k141_16_240.
- (S)-3-Hydroxyoctanoyl-CoA <=> H2O + Trans-Oct-2-enoyl-CoA in the cytosol. 3-hydroxyacyl-CoA dehydratase (3-hydroxyoctanoyl-CoA) (EC 4.2.1.17, 4.2.1.74), encoded by k141_16_240.
- (S)-3-Hydroxyoctanoyl-CoA + NAD+ => 3-Oxooctanoyl-CoA + H+ + NADH in the cytosol. 3-hydroxyacyl-CoA dehydrogenase (3-oxooctanoyl-CoA) (EC 1.1.1.211, 1.1.1.35), encoded by k141_16_240.
- Acetyl-CoA + ATP + Bicarbonate => ADP + H+ + Malonyl CoA + Phosphate in the cytosol. Acetyl-CoA carboxylase (EC 6.4.1.2), encoded by k141_39_288 or k141_39_289 or (k141_39_288 and k141_39_289).
- Acyl carrier protein + Malonyl CoA <=> CoA + Malonyl-[acyl-carrier protein] in the cytosol. Malonyl-CoA-ACP transacylase (EC 2.3.1.-, 2.3.1.0, 2.3.1.39, 2.3.1.85, 2.3.1.86), encoded by k141_39_290.
- FAD + Palmitoyl-CoA (n-C16:0CoA) <=> FADH2 + Trans-Hexadec-2-enoyl-CoA in the cytosol. Acyl-CoA dehydrogenase (hexadecanoyl-CoA) (EC 1.3.3.6, 1.3.8.7, 1.3.8.8, 1.3.8.9, 1.3.99.-, 1.3.99.3), no gene assigned.
- Hexadecenoyl-CoA (n-C16:1CoA) <=> Trans-Hexadec-2-enoyl-CoA in the cytosol. 3-cis-2-trans-enoyl-CoA isomerase (EC 5.3.3.8), encoded by k141_16_240.
- (S)-3-Hydroxyhexadecanoyl-CoA <=> H2O + Trans-Hexadec-2-enoyl-CoA in the cytosol. 3-hydroxyacyl-CoA dehydratase (3-hydroxyhexadecanoyl-CoA) (EC 4.2.1.17, 4.2.1.74), encoded by k141_16_240.
- Acetyl-CoA + Oxalate <=> Acetate + Oxalyl-CoA in the cytosol. Acetyl-CoA:oxalate CoA-transferase, encoded by k141_43_71.
- Tetradecenoyl-CoA (n-C14:1CoA) <=> Trans-Tetradec-2-enoyl-CoA in the cytosol. 3-cis-2-trans-enoyl-CoA isomerase (EC 5.3.3.8), encoded by k141_16_240.
- (S)-3-Hydroxytetradecanoyl-CoA <=> H2O + Trans-Tetradec-2-enoyl-CoA in the cytosol. 3-hydroxyacyl-CoA dehydratase (3-hydroxytetradecanoyl-CoA) (EC 4.2.1.17, 4.2.1.74), encoded by k141_16_240.
- Octadecenoyl-CoA (n-C18:1CoA) <=> Trans-Octadec-2-enoyl-CoA in the cytosol. 3-cis-2-trans-enoyl-CoA isomerase (EC 5.3.3.8), encoded by k141_16_240.
- (S)-3-Hydroxyoctadecanoyl-CoA <=> H2O + Trans-Octadec-2-enoyl-CoA in the cytosol. 3-hydroxyacyl-CoA dehydratase (3-hydroxyoctadecanoyl-CoA) (EC 4.2.1.134, 4.2.1.17), encoded by k141_16_240.
- 3-Ocopentanoyl-CoA + H+ + NADH <=> 3-Hydroxypentoyl-CoA + NAD+ in the cytosol. 3-hydroxyacyl-CoA dehydrogenase (3-hydroxyacyl-CoA dehydrogenase (3-oxovaleryl-CoA)), encoded by k141_16_240.
- 3-Hydroxypentoyl-CoA <=> H2O + Pent-2-enoyl-CoA in the cytosol. 3-hydroxyacyl-CoA dehydratase (3-hydroxypentanoyl-CoA), encoded by k141_16_240.
- (S)-3-Hydroxybutanoyl-CoA <=> Crotonoyl-CoA + H2O in the cytosol. 3-hydroxyacyl-CoA dehydratase (3-hydroxybutanoyl-CoA) (EC 4.2.1.150, 4.2.1.17, 4.2.1.55), encoded by k141_16_240.
- (S)-3-Hydroxyhexanoyl-CoA <=> H2O + Trans-Hex-2-enoyl-CoA in the cytosol. 3-hydroxyacyl-CoA dehydratase (3-hydroxyhexanoyl-CoA) (EC 4.2.1.17, 4.2.1.74), encoded by k141_16_240.
- (S)-3-Hydroxydecanoyl-CoA <=> Trans-Dec-2-enoyl-CoA + H2O in the cytosol. 3-hydroxyacyl-CoA dehydratase (3-hydroxydecanoyl-CoA) (EC 4.2.1.17, 4.2.1.74), encoded by k141_16_240.
- (S)-3-Hydroxydodecanoyl-CoA <=> Trans-Dodec-2-enoyl-CoA + H2O in the cytosol. 3-hydroxyacyl-CoA dehydratase (3-hydroxydodecanoyl-CoA) (EC 4.2.1.17, 4.2.1.74), encoded by k141_16_240.
- Acetoacetyl-CoA + H+ + NADH <=> (S)-3-Hydroxybutanoyl-CoA + NAD+ in the cytosol. 3-hydroxyacyl-CoA dehydrogenase (acetoacetyl-CoA) (EC 1.1.1.35), encoded by k141_16_240.
- (S)-3-Hydroxybutanoyl-CoA + NAD+ => Acetoacetyl-CoA + H+ + NADH in the cytosol. 3-hydroxyacyl-CoA dehydrogenase (acetoacetyl-CoA) (EC 1.1.1.35), encoded by k141_16_240.
- 3-Oxohexanoyl-CoA + H+ + NADH <=> (S)-3-Hydroxyhexanoyl-CoA + NAD+ in the cytosol. 3-hydroxyacyl-CoA dehydrogenase (3-oxohexanoyl-CoA) (EC 1.1.1.211, 1.1.1.35), encoded by k141_16_240.
- (S)-3-Hydroxyhexanoyl-CoA + NAD+ => 3-Oxohexanoyl-CoA + H+ + NADH in the cytosol. 3-hydroxyacyl-CoA dehydrogenase (3-oxohexanoyl-CoA) (EC 1.1.1.211, 1.1.1.35), encoded by k141_16_240.
- 3-Oxodecanoyl-CoA + H+ + NADH <=> (S)-3-Hydroxydecanoyl-CoA + NAD+ in the cytosol. 3-hydroxyacyl-CoA dehydrogenase (3-oxodecanoyl-CoA) (EC 1.1.1.211, 1.1.1.35), encoded by k141_16_240.
- (S)-3-Hydroxydecanoyl-CoA + NAD+ => 3-Oxodecanoyl-CoA + H+ + NADH in the cytosol. 3-hydroxyacyl-CoA dehydrogenase (3-oxodecanoyl-CoA) (EC 1.1.1.211, 1.1.1.35), encoded by k141_16_240.
- 3-Oxododecanoyl-CoA + H+ + NADH <=> (S)-3-Hydroxydodecanoyl-CoA + NAD+ in the cytosol. 3-hydroxyacyl-CoA dehydrogenase (3-oxododecanoyl-CoA) (EC 1.1.1.211, 1.1.1.35), encoded by k141_16_240.
- (S)-3-Hydroxydodecanoyl-CoA + NAD+ => 3-Oxododecanoyl-CoA + H+ + NADH in the cytosol. 3-hydroxyacyl-CoA dehydrogenase (3-oxododecanoyl-CoA) (EC 1.1.1.211, 1.1.1.35), encoded by k141_16_240.
- 3-Oxotetradecanoyl-CoA + H+ + NADH <=> (S)-3-Hydroxytetradecanoyl-CoA + NAD+ in the cytosol. 3-hydroxyacyl-CoA dehydrogenase (3-oxotetradecanoyl-CoA) (EC 1.1.1.211, 1.1.1.35), encoded by k141_16_240.
- (S)-3-Hydroxytetradecanoyl-CoA + NAD+ => 3-Oxotetradecanoyl-CoA + H+ + NADH in the cytosol. 3-hydroxyacyl-CoA dehydrogenase (3-oxotetradecanoyl-CoA) (EC 1.1.1.211, 1.1.1.35), encoded by k141_16_240.
- 3-Oxohexadecanoyl-CoA + H+ + NADH <=> (S)-3-Hydroxyhexadecanoyl-CoA + NAD+ in the cytosol. 3-hydroxyacyl-CoA dehydrogenase (3-oxohexadecanoyl-CoA) (EC 1.1.1.211, 1.1.1.35), encoded by k141_16_240.
- (S)-3-Hydroxyhexadecanoyl-CoA + NAD+ => 3-Oxohexadecanoyl-CoA + H+ + NADH in the cytosol. 3-hydroxyacyl-CoA dehydrogenase (3-oxohexadecanoyl-CoA) (EC 1.1.1.211, 1.1.1.35), encoded by k141_16_240.
- 3-Oxooctadecanoyl-CoA + H+ + NADH <=> (S)-3-Hydroxyoctadecanoyl-CoA + NAD+ in the cytosol. 3-hydroxyacyl-CoA dehydrogenase (3-oxooctadecanoyl-CoA), peroxisomal (EC 1.1.1.35), encoded by k141_16_240.
- (S)-3-Hydroxyoctadecanoyl-CoA + NAD+ => 3-Oxooctadecanoyl-CoA + H+ + NADH in the cytosol. 3-hydroxyacyl-CoA dehydrogenase (3-oxooctadecanoyl-CoA) (EC 1.1.1.35), encoded by k141_16_240.